Cardiolipin Biosynthesis CL(10:0/i-12:0/i-13:0/i-14:0) (SMP0180471)

Organism: Homo sapiens
Category: Metabolite Pathway / Metabolic

Description:
Cardiolipin (CL) is an important component of the inner mitochondrial membrane where it constitutes about 20% of the total lipid composition. It is essential for the optimal function of numerous enzymes that are involved in mitochondrial energy metabolism (Wikipedia). Cardiolipin biosynthesis occurs mainly in the mitochondria, but there also exists an alternative synthesis route for CDP-diacylglycerol that takes place in the endoplasmic reticulum. This second route may supplement this pathway. All membrane-localized enzymes are coloured dark green in the image. First, dihydroxyacetone phosphate (or glycerone phosphate) from glycolysis is used by the cytosolic enzyme glycerol-3-phosphate dehydrogenase [NAD(+)] to synthesize sn-glycerol 3-phosphate. Second, the mitochondrial outer membrane enzyme glycerol-3-phosphate acyltransferase esterifies an acyl-group to the sn-1 position of sn-glycerol 3-phosphate to form 1-acyl-sn-glycerol 3-phosphate (lysophosphatidic acid or LPA). Third, the enzyme 1-acyl-sn-glycerol-3-phosphate acyltransferase converts LPA into phosphatidic acid (PA or 1,2-diacyl-sn-glycerol 3-phosphate) by esterifying an acyl-group to the sn-2 position of the glycerol backbone. PA is then transferred to the inner mitochondrial membrane to continue cardiolipin synthesis. Fourth, magnesium-dependent phosphatidate cytidylyltransferase catalyzes the conversion of PA into CDP-diacylglycerol. Fifth, CDP-diacylglycerol--glycerol-3-phosphate 3-phosphatidyltransferase synthesizes phosphatidylglycerophosphate (PGP). Sixth, phosphatidylglycerophosphatase and protein-tyrosine phosphatase dephosphorylates PGP to form phosphatidylglycerol (PG). Last, cardiolipin synthase catalyzes the synthesis of cardiolipin by transferring a phosphatidyl group from a second CDP-diacylglycerol to PG. It requires a divalent metal cation cofactor.

Reactions among these elements:
1. Dihydroxyacetone phosphate + NADH => Glycerol 3-phosphate + NAD; catalysed by Glycerol-3-phosphate dehydrogenase [NAD(+)], cytoplasmic (GPD1)
2. Decanoyl-CoA + Glycerol 3-phosphate => Coenzyme A + LysoPA(10:0/0:0); catalysed by Glycerol-3-phosphate acyltransferase (GPAM), glycerol-3-phosphate acyltransferase
3. LysoPA(10:0/0:0) + Isododecanoyl-CoA => Coenzyme A + PA(10:0/i-12:0); catalysed by 1-Acyl-sn-glycerol-3-phosphate acyltransferase epsilon

Proteins:
Glycerol-3-phosphate dehydrogenase [NAD(+)], cytoplasmic (GPD1, P21695); 1-Acyl-sn-glycerol-3-phosphate acyltransferase epsilon (AGPAT5, Q9NUQ2); Phosphatidate cytidylyltransferase 2 (CDS2, O95674); CDP-diacylglycerol--glycerol-3-phosphate 3-phosphatidyltransferase, mitochondrial (PGS1, Q32NB8); Phosphatidylglycerophosphatase and protein-tyrosine phosphatase 1 (PTPMT1, Q8WUK0); Cardiolipin synthase (CRLS1, Q9UJA2); Glycerol-3-phosphate acyltransferase

Genes in the diagram:
GPAM

Metabolites:
CDP-DG(i-13:0/i-14:0); Coenzyme A; Cytidine monophosphate; Cytidine triphosphate; Decanoyl-CoA; Dihydroxyacetone phosphate; Glycerol 3-phosphate; Hydrogen Ion; Isododecanoyl-CoA; LysoPA(10:0/0:0); NAD; NADH; PA(10:0/i-12:0); PG(16:0/16:0); Phosphate; Pyrophosphate; Water

References:
PMID 16678169, PMID 21173190, PMID 22409430, PMID 18238778, PMID 16460752, PMID 24549054, PMID 7772607, PMID 14702039, PMID 17974005